One subsystem of Yersinia pestis CO92 (ModelSEED/ProjectNotebooks), a genome-scale metabolic model of Yersinia pestis CO92: 3 reactions and 2 genes.
The model file names no subsystems; reactions are grouped by the subsystem or pathway that their identifiers have in BiGG, VMH, KEGG or MetaCyc, so a group may be only a fragment of its pathway.

reaction | equation | compartment | EC | gene rule | PMID
6-Amino-2-oxohexanoate cyclation | 2-Oxo-6-aminocaproate -> delta1-Piperideine-2-carboxylate + H2O + H+ | cytosol | - | none (spontaneous) | -
L-Lysine 2,3-aminomutase | L-Lysine <-> L-beta-Lysine | cytosol | 5.4.3.2 | peg_517 | -
Butanoyl-CoA:(acceptor) 2,3-oxidoreductase | NADH + H+ + Crotonyl-CoA -> Butyryl-CoA + NAD | cytosol | 1.3.1.44, 1.3.8.1 | peg_3232 | -

Genes: peg_517, peg_3232

Subsystem: Lysine degradation